One subsystem of output_orthofinder_from_IAI1 (PaulineGHG/aucomana), a genome-scale metabolic model of an organism or community that the file does not name: 3 reactions and 1 gene.

1. lipoate synthase
   2 S-adenosyl-L-methionine + a [glycine-cleavage complex H protein] N6-octanoyl-L-lysine + 2 a sulfurated + 2 a reduced [2Fe-2S] ferredoxin => a [glycine-cleavage complex H protein] N6-[(R)-lipoyl]-L-lysine + 2 L-methionine + 2 5'-deoxyadenosine + 2 an unsulfurated + 2 an oxidized [2Fe-2S] ferredoxin  (cytosol)
   Genes: LF82_1199

2. lipoate synthase
   2 S-adenosyl-L-methionine + a [pyruvate dehydrogenase E2 protein] N6-octanoyl-L-lysine + 2 a sulfurated + 2 a reduced [2Fe-2S] ferredoxin => a [pyruvate dehydrogenase E2 protein] N6-lipoyl-L-lysine + 2 L-methionine + 2 5'-deoxyadenosine + 2 an unsulfurated + 2 an oxidized [2Fe-2S] ferredoxin  (cytosol)
   Genes: LF82_1199

3. lipoate synthase
   2 S-adenosyl-L-methionine + a [2-oxoglutarate-dehydrogenase E2 protein] N6-octanoyl-L-lysine + 2 a sulfurated + 2 a reduced [2Fe-2S] ferredoxin => a [2-oxoglutarate dehydrogenase E2 protein] N6-lipoyl-L-lysine + 2 L-methionine + 2 5'-deoxyadenosine + 2 an unsulfurated + 2 an oxidized [2Fe-2S] ferredoxin  (cytosol)
   Genes: LF82_1199

Subsystem: lipoate biosynthesis and incorporation (yeast)